Cardiolipin Biosynthesis CL(22:5(7Z,10Z,13Z,16Z,19Z)/20:2(11Z,14Z)/22:6(4Z,7Z,10Z,13Z,16Z,19Z)/20:2(11Z,14Z)) (SMP0247741)

Organism: Homo sapiens
Category: Metabolite Pathway / Metabolic

Summary:
Cardiolipin (CL) is an important component of the inner mitochondrial membrane where it constitutes about 20% of the total lipid composition. It is essential for the optimal function of numerous enzymes that are involved in mitochondrial energy metabolism (Wikipedia). Cardiolipin biosynthesis occurs mainly in the mitochondria, but there also exists an alternative synthesis route for CDP-diacylglycerol that takes place in the endoplasmic reticulum. This second route may supplement this pathway. All membrane-localized enzymes are coloured dark green in the image. First, dihydroxyacetone phosphate (or glycerone phosphate) from glycolysis is used by the cytosolic enzyme glycerol-3-phosphate dehydrogenase [NAD(+)] to synthesize sn-glycerol 3-phosphate. Second, the mitochondrial outer membrane enzyme glycerol-3-phosphate acyltransferase esterifies an acyl-group to the sn-1 position of sn-glycerol 3-phosphate to form 1-acyl-sn-glycerol 3-phosphate (lysophosphatidic acid or LPA). Third, the enzyme 1-acyl-sn-glycerol-3-phosphate acyltransferase converts LPA into phosphatidic acid (PA or 1,2-diacyl-sn-glycerol 3-phosphate) by esterifying an acyl-group to the sn-2 position of the glycerol backbone. PA is then transferred to the inner mitochondrial membrane to continue cardiolipin synthesis. Fourth, magnesium-dependent phosphatidate cytidylyltransferase catalyzes the conversion of PA into CDP-diacylglycerol. Fifth, CDP-diacylglycerol--glycerol-3-phosphate 3-phosphatidyltransferase synthesizes phosphatidylglycerophosphate (PGP). Sixth, phosphatidylglycerophosphatase and protein-tyrosine phosphatase dephosphorylates PGP to form phosphatidylglycerol (PG). Last, cardiolipin synthase catalyzes the synthesis of cardiolipin by transferring a phosphatidyl group from a second CDP-diacylglycerol to PG. It requires a divalent metal cation cofactor.

Reactions among these elements:
1. Dihydroxyacetone phosphate + NADH => Glycerol 3-phosphate + NAD; catalyst: Glycerol-3-phosphate dehydrogenase [NAD(+)], cytoplasmic (GPD1)
2. Clupanodonoyl-CoA + Glycerol 3-phosphate => Coenzyme A + LysoPA(22:5(7Z,10Z,13Z,16Z,19Z)/0:0); catalyst: Glycerol-3-phosphate acyltransferase (GPAM)

Proteins:
Glycerol-3-phosphate dehydrogenase [NAD(+)], cytoplasmic (GPD1, P21695); 1-Acyl-sn-glycerol-3-phosphate acyltransferase epsilon (AGPAT5, Q9NUQ2); Phosphatidate cytidylyltransferase 2 (CDS2, O95674); CDP-diacylglycerol--glycerol-3-phosphate 3-phosphatidyltransferase, mitochondrial (PGS1, Q32NB8); Phosphatidylglycerophosphatase and protein-tyrosine phosphatase 1 (PTPMT1, Q8WUK0); Cardiolipin synthase (CRLS1, Q9UJA2); Glycerol-3-phosphate acyltransferase

Genes in the diagram:
GPAM

Metabolites:
CDP-DG(22:6(4Z,7Z,10Z,13Z,16Z,19Z)/20:2(11Z,14Z)); Clupanodonoyl-CoA; Coenzyme A; Cytidine monophosphate; Cytidine triphosphate; Dihydroxyacetone phosphate; Eicosadienoyl-CoA; Glycerol 3-phosphate; Hydrogen Ion; LysoPA(22:5(7Z,10Z,13Z,16Z,19Z)/0:0); NAD; NADH; PA(22:5(7Z,10Z,13Z,16Z,19Z)/20:2(11Z,14Z)); PG(16:0/16:0); Phosphate; Pyrophosphate; Water

References:
PMID 16678169, PMID 21173190, PMID 22409430, PMID 18238778, PMID 16460752, PMID 24549054, PMID 7772607, PMID 14702039, PMID 17974005